Pathway: Biosynthesis of cofactors - Helicobacter pylori oki828
KEGG pathway hpyh01240
Organism: Helicobacter pylori oki828 (Prokaryotes > Bacteria > Campylobacterota > Helicobacter)
Derived from the reference map by orthology, which does not show that the pathway is active here.
Class: Pathway map

Heme biosynthesis, plants and bacteria, glutamate => heme (module M00121, complete in this genome)
(1) L-Glutamate => L-Glutamyl-tRNA(Glu). tRNA(Glu) + L-Glutamate + ATP <=> L-Glutamyl-tRNA(Glu) + Diphosphate + AMP (R05578, EC 6.1.1.17, 6.1.1.24). Catalysed by glutamyl-tRNA synthetase: HPOKI828_02365; nondiscriminating glutamyl-tRNA synthetase: HPOKI828_03280.
(2) L-Glutamyl-tRNA(Glu) => (S)-4-Amino-5-oxopentanoate. L-Glutamyl-tRNA(Glu) + NADPH + H+ <=> (S)-4-Amino-5-oxopentanoate + tRNA(Glu) + NADP+ (R04109, EC 1.2.1.70). Catalysed by glutamyl-tRNA reductase: HPOKI828_01300.
(3) (S)-4-Amino-5-oxopentanoate => 5-Aminolevulinate. 5-Aminolevulinate <=> (S)-4-Amino-5-oxopentanoate (R02272, EC 5.4.3.8). Catalysed by glutamate-1-semialdehyde 2,1-aminomutase: HPOKI828_01640.
(4) 5-Aminolevulinate => Porphobilinogen. 2 5-Aminolevulinate <=> Porphobilinogen + 2 H2O (R00036, EC 4.2.1.24). Catalysed by porphobilinogen synthase: HPOKI828_00890.
(5) Porphobilinogen => Hydroxymethylbilane. 4 Porphobilinogen + H2O <=> Hydroxymethylbilane + 4 Ammonia (R00084, EC 2.5.1.61). Catalysed by hydroxymethylbilane synthase: HPOKI828_01290.
(6) Hydroxymethylbilane => Uroporphyrinogen III. Hydroxymethylbilane <=> Uroporphyrinogen III + H2O (R03165, EC 4.2.1.75). Catalysed by uroporphyrinogen-III synthase: HPOKI828_06165.
(7) Uroporphyrinogen III => Coproporphyrinogen III. Uroporphyrinogen III <=> Coproporphyrinogen III + 4 CO2 (R03197, EC 4.1.1.37). Catalysed by uroporphyrinogen decarboxylase: HPOKI828_03085.
(8) Coproporphyrinogen III => Protoporphyrinogen IX. Coproporphyrinogen III + 2 S-Adenosyl-L-methionine <=> Protoporphyrinogen IX + 2 CO2 + 2 L-Methionine + 2 5'-Deoxyadenosine (R06895, EC 1.3.98.3). Catalysed by oxygen-independent coproporphyrinogen III oxidase: HPOKI828_03390.
(9) Protoporphyrinogen IX => Protoporphyrin. Protoporphyrinogen IX + 3 Acceptor <=> Protoporphyrin + 3 Reduced acceptor (R12605, EC 1.3.99.-). Catalysed by protoporphyrinogen IX oxidase: HPOKI828_07435.
(10) Protoporphyrin => Heme. Protoporphyrin + Fe2+ <=> Heme + 2 H+ (R00310, EC 4.98.1.1). Catalysed by protoporphyrin/coproporphyrin ferrochelatase: HPOKI828_05355.

Pyrimidine ribonucleotide biosynthesis, UMP => UDP/UTP,CDP/CTP (module M00052, complete in this genome)
(1) UMP <=> UDP. ATP + UMP <=> ADP + UDP (R00158, EC 2.7.4.22). Catalysed by uridylate kinase: pyrH (HPOKI828_03940).
(2) UDP <=> UTP. ATP + UDP <=> ADP + UTP (R00156, EC 2.7.4.6). Catalysed by nucleoside-diphosphate kinase: ndk (HPOKI828_01065).
(3) UTP => CTP. ATP + UTP + Ammonia <=> ADP + Orthophosphate + CTP (R00571, EC 6.3.4.2). Catalysed by CTP synthase: pyrG (HPOKI828_01825). Alternatively: ATP + UTP + L-Glutamine + H2O <=> ADP + Orthophosphate + CTP + L-Glutamate (R00573, EC 6.3.4.2). Catalysed by CTP synthase: pyrG.
(4) CTP <=> CDP. ATP + CDP <=> ADP + CTP (R00570, EC 2.7.4.6). Catalysed by nucleoside-diphosphate kinase: ndk.

Coenzyme A biosynthesis, pantothenate => CoA (module M00120, complete in this genome)
(1) Pantothenate => D-4'-Phosphopantothenate. ATP + Pantothenate <=> ADP + D-4'-Phosphopantothenate (R03018, EC 2.7.1.33). Catalysed by type III pantothenate kinase: HPOKI828_04385.
(2) D-4'-Phosphopantothenate => (R)-4'-Phosphopantothenoyl-L-cysteine. CTP + D-4'-Phosphopantothenate + L-Cysteine <=> CMP + Diphosphate + (R)-4'-Phosphopantothenoyl-L-cysteine (R04231, EC 6.3.2.5). Catalysed by phosphopantothenoylcysteine decarboxylase / phosphopantothenate---cysteine ligase: HPOKI828_04290.
(3) (R)-4'-Phosphopantothenoyl-L-cysteine => Pantetheine 4'-phosphate. (R)-4'-Phosphopantothenoyl-L-cysteine <=> Pantetheine 4'-phosphate + CO2 (R03269, EC 4.1.1.36). Catalysed by phosphopantothenoylcysteine decarboxylase / phosphopantothenate---cysteine ligase: HPOKI828_04290.
(4) Pantetheine 4'-phosphate => Dephospho-CoA. ATP + Pantetheine 4'-phosphate <=> Diphosphate + Dephospho-CoA (R03035, EC 2.7.7.3). Catalysed by pantetheine-phosphate adenylyltransferase: HPOKI828_07390.
(5) Dephospho-CoA => CoA. ATP + Dephospho-CoA <=> ADP + CoA (R00130, EC 2.7.1.24). Catalysed by dephospho-CoA kinase: HPOKI828_04235.

Biotin biosynthesis, pimeloyl-ACP/CoA => biotin (module M00123, complete in this genome)
(1) Pimeloyl-[acyl-carrier protein] => 8-Amino-7-oxononanoate. Pimeloyl-[acyl-carrier protein] + L-Alanine <=> 8-Amino-7-oxononanoate + Acyl-carrier protein + CO2 (R10124, EC 2.3.1.47). Catalysed by 8-amino-7-oxononanoate synthase: HPOKI828_03055.
(2) New starting compound: Pimeloyl-CoA => 8-Amino-7-oxononanoate. Pimeloyl-CoA + L-Alanine <=> 8-Amino-7-oxononanoate + CoA + CO2 (R03210, EC 2.3.1.47). Catalysed by 8-amino-7-oxononanoate synthase: HPOKI828_03055.
(3) 8-Amino-7-oxononanoate => 7,8-Diaminononanoate. S-Adenosyl-L-methionine + 8-Amino-7-oxononanoate <=> S-Adenosyl-4-methylthio-2-oxobutanoate + 7,8-Diaminononanoate (R03231, EC 2.6.1.62). Catalysed by adenosylmethionine---8-amino-7-oxononanoate aminotransferase: HPOKI828_04945.
(4) 7,8-Diaminononanoate => Dethiobiotin. ATP + 7,8-Diaminononanoate + CO2 <=> ADP + Orthophosphate + Dethiobiotin (R03182, EC 6.3.3.3). Catalysed by dethiobiotin synthetase: HPOKI828_07895.
(5) Dethiobiotin => Biotin. Dethiobiotin + Sulfur donor + 2 S-Adenosyl-L-methionine + 2 e- + 2 H+ <=> Biotin + 2 L-Methionine + 2 5'-Deoxyadenosine (R01078, EC 2.8.1.6). Catalysed by biotin synthase: HPOKI828_07000.

Molybdenum cofactor biosynthesis, GTP => molybdenum cofactor (module M00880, complete in this genome)
(1) GTP => (8S)-3',8-Cyclo-7,8-dihydroguanosine 5'-triphosphate. GTP + S-Adenosyl-L-methionine + Reduced acceptor <=> (8S)-3',8-Cyclo-7,8-dihydroguanosine 5'-triphosphate + 5'-Deoxyadenosine + L-Methionine + Acceptor (R09394, EC 4.1.99.22). Catalysed by GTP 3',8-cyclase: HPOKI828_03895.
(2) (8S)-3',8-Cyclo-7,8-dihydroguanosine 5'-triphosphate => Precursor Z. (8S)-3',8-Cyclo-7,8-dihydroguanosine 5'-triphosphate + H2O <=> Precursor Z + Diphosphate (R11372, EC 4.6.1.17). Catalysed by cyclic pyranopterin monophosphate synthase: HPOKI828_04045.
(3) Precursor Z => Molybdopterin. Precursor Z + 2 Thiocarboxy-[sulfur-carrier protein] <=> Molybdopterin + 2 Sulfur-carrier protein (R09395, EC 2.8.1.12). Catalysed by molybdopterin synthase catalytic subunit: HPOKI828_04055.
(4) Molybdopterin => Adenylated molybdopterin. ATP + Molybdopterin <=> Diphosphate + Adenylated molybdopterin (R09726, EC 2.7.7.75). Catalysed by molybdopterin adenylyltransferase: HPOKI828_04050.
(5) Adenylated molybdopterin => Molybdoenzyme molybdenum cofactor. Adenylated molybdopterin + Molybdate <=> Molybdoenzyme molybdenum cofactor + AMP + H2O (R09735, EC 2.10.1.1). Catalysed by molybdopterin molybdotransferase: HPOKI828_00930.

Menaquinone biosynthesis, modified futalosine pathway (module M00931, complete in this genome)
(1) Chorismate => 3-[(1-Carboxyvinyl)oxy]benzoate. Chorismate <=> 3-[(1-Carboxyvinyl)oxy]benzoate + H2O (R10666, EC 4.2.1.151). Catalysed by chorismate dehydratase: HPOKI828_03945.
(2) 3-[(1-Carboxyvinyl)oxy]benzoate => 6-Amino-6-deoxyfutalosine. S-Adenosyl-L-methionine + 3-[(1-Carboxyvinyl)oxy]benzoate + H2O <=> 6-Amino-6-deoxyfutalosine + L-Methionine + HCO3- (R10667, EC 2.5.1.120). Catalysed by aminodeoxyfutalosine synthase: HPOKI828_03335.
(3) 6-Amino-6-deoxyfutalosine => Dehypoxanthine futalosine. 6-Amino-6-deoxyfutalosine + H2O <=> Dehypoxanthine futalosine + Adenine (R10668, EC 3.2.2.30). Catalysed by adenosylhomocysteine/aminodeoxyfutalosine nucleosidase: HPOKI828_00520.
(4) Dehypoxanthine futalosine => Cyclic dehypoxanthine futalosine. Dehypoxanthine futalosine + S-Adenosyl-L-methionine <=> Cyclic dehypoxanthine futalosine + 5'-Deoxyadenosine + L-Methionine (R08588, EC 1.21.98.1). Catalysed by cyclic dehypoxanthinyl futalosine synthase: HPOKI828_03345.
(5) Cyclic dehypoxanthine futalosine => 1,4-Dihydroxy-6-naphthoate. Cyclic dehypoxanthine futalosine <=> 1,4-Dihydroxy-6-naphthoate + Glycerone (R08589, EC 4.1.99.29). Catalysed by 5,8-dihydroxy-2-naphthoate synthase: HPOKI828_00835.

Adenine ribonucleotide biosynthesis, IMP => ADP,ATP (module M00049, complete in this genome)
(1) IMP => N6-(1,2-Dicarboxyethyl)-AMP. GTP + IMP + L-Aspartate <=> GDP + Orthophosphate + N6-(1,2-Dicarboxyethyl)-AMP (R01135, EC 6.3.4.4). Catalysed by adenylosuccinate synthase: HPOKI828_01385.
(2) N6-(1,2-Dicarboxyethyl)-AMP => AMP. N6-(1,2-Dicarboxyethyl)-AMP <=> Fumarate + AMP (R01083, EC 4.3.2.2). Catalysed by adenylosuccinate lyase: HPOKI828_05535.
(3) AMP => ADP. ATP + AMP <=> 2 ADP (R00127, EC 2.7.4.3). Catalysed by adenylate kinase: HPOKI828_03150.
(4) ADP => ATP. ATP + NDP <=> ADP + Nucleoside triphosphate (R00331, EC 2.7.4.6). Catalysed by nucleoside-diphosphate kinase: ndk.

Pimeloyl-ACP biosynthesis, BioC-BioH pathway, malonyl-ACP => pimeloyl-ACP (module M00572, partly present)
(1) Malonyl-[acyl-carrier protein] => Malonyl-[acp] methyl ester. S-Adenosyl-L-methionine + Malonyl-[acyl-carrier protein] <=> S-Adenosyl-L-homocysteine + Malonyl-[acp] methyl ester (R09543, EC 2.1.1.197). Catalysed by malonyl-CoA O-methyltransferase: HPOKI828_06345.
(2) Malonyl-[acp] methyl ester => 3-Ketoglutaryl-[acp] methyl ester. Malonyl-[acp] methyl ester + Malonyl-[acyl-carrier protein] <=> 3-Ketoglutaryl-[acp] methyl ester + CO2 + Acyl-carrier protein (R10115, EC 2.3.1.179). Catalysed by 3-oxoacyl-[acyl-carrier-protein] synthase II: HPOKI828_02845.
(3) 3-Ketoglutaryl-[acp] methyl ester => 3-Hydroxyglutaryl-[acp] methyl ester. 3-Ketoglutaryl-[acp] methyl ester + NADPH + H+ <=> 3-Hydroxyglutaryl-[acp] methyl ester + NADP+ (R10116, EC 1.1.1.100). Catalysed by 3-oxoacyl-[acyl-carrier protein] reductase: HPOKI828_02860.
(4) 3-Hydroxyglutaryl-[acp] methyl ester => Enoylglutaryl-[acp] methyl ester. 3-Hydroxyglutaryl-[acp] methyl ester <=> Enoylglutaryl-[acp] methyl ester + H2O (R10117, EC 4.2.1.59). Catalysed by 3-hydroxyacyl-[acyl-carrier-protein] dehydratase: HPOKI828_06945.
(5) Enoylglutaryl-[acp] methyl ester => Glutaryl-[acp] methyl ester. Enoylglutaryl-[acp] methyl ester + NADPH + H+ <=> Glutaryl-[acp] methyl ester + NADP+ (R10118, EC 1.3.1.10). Catalysed by enoyl-[acyl-carrier protein] reductase I: HPOKI828_01050.
(6) Glutaryl-[acp] methyl ester => 3-Ketopimeloyl-[acp] methyl ester. Glutaryl-[acp] methyl ester + Malonyl-[acyl-carrier protein] <=> 3-Ketopimeloyl-[acp] methyl ester + CO2 + Acyl-carrier protein (R10119, EC 2.3.1.179). Catalysed by 3-oxoacyl-[acyl-carrier-protein] synthase II: HPOKI828_02845.
(7) 3-Ketopimeloyl-[acp] methyl ester => 3-Hydroxypimeloyl-[acp] methyl ester. 3-Ketopimeloyl-[acp] methyl ester + NADPH + H+ <=> 3-Hydroxypimeloyl-[acp] methyl ester + NADP+ (R10120, EC 1.1.1.100). Catalysed by 3-oxoacyl-[acyl-carrier protein] reductase: HPOKI828_02860.
(8) 3-Hydroxypimeloyl-[acp] methyl ester => Enoylpimeloyl-[acp] methyl ester. 3-Hydroxypimeloyl-[acp] methyl ester <=> Enoylpimeloyl-[acp] methyl ester + H2O (R10121, EC 4.2.1.59). Catalysed by 3-hydroxyacyl-[acyl-carrier-protein] dehydratase: HPOKI828_06945.
(9) Enoylpimeloyl-[acp] methyl ester => Pimeloyl-[acyl-carrier protein] methyl ester. Enoylpimeloyl-[acp] methyl ester + NADPH + H+ <=> Pimeloyl-[acyl-carrier protein] methyl ester + NADP+ (R10122, EC 1.3.1.10). Catalysed by enoyl-[acyl-carrier protein] reductase I: HPOKI828_01050.
(10) Pimeloyl-[acyl-carrier protein] methyl ester => Pimeloyl-[acyl-carrier protein]. Reaction R09725. No gene is listed for this step.

Riboflavin biosynthesis, plants and bacteria, GTP => riboflavin/FMN/FAD (module M00125, partly present)
(1) GTP => 2,5-Diamino-6-(5-phospho-D-ribosylamino)pyrimidin-4(3H)-one. GTP + 4 H2O <=> Formate + 2,5-Diamino-6-(5-phospho-D-ribosylamino)pyrimidin-4(3H)-one + 2 Orthophosphate (R00425, EC 3.5.4.25). Catalysed by GTP cyclohydrolase II: HPOKI828_04065; 3,4-dihydroxy 2-butanone 4-phosphate synthase / GTP cyclohydrolase II: HPOKI828_04075.
(2) 2,5-Diamino-6-(5-phospho-D-ribosylamino)pyrimidin-4(3H)-one => 5-Amino-6-(5'-phosphoribosylamino)uracil. 2,5-Diamino-6-(5-phospho-D-ribosylamino)pyrimidin-4(3H)-one + H2O <=> 5-Amino-6-(5'-phosphoribosylamino)uracil + Ammonia (R03459, EC 3.5.4.26). Catalysed by diaminohydroxyphosphoribosylaminopyrimidine deaminase / 5-amino-6-(5-phosphoribosylamino)uracil reductase: HPOKI828_07550.
(3) 5-Amino-6-(5'-phosphoribosylamino)uracil => 5-Amino-6-(5'-phospho-D-ribitylamino)uracil. 5-Amino-6-(5'-phospho-D-ribitylamino)uracil + NADP+ <=> 5-Amino-6-(5'-phosphoribosylamino)uracil + NADPH + H+ (R03458, EC 1.1.1.193). Catalysed by diaminohydroxyphosphoribosylaminopyrimidine deaminase / 5-amino-6-(5-phosphoribosylamino)uracil reductase: HPOKI828_07550.
(4) 5-Amino-6-(5'-phospho-D-ribitylamino)uracil => 5-Amino-6-(1-D-ribitylamino)uracil. Reaction R07280. No gene is listed for this step.
(5) New starting compound: D-Ribulose 5-phosphate => L-3,4-Dihydroxybutan-2-one 4-phosphate. D-Ribulose 5-phosphate <=> L-3,4-Dihydroxybutan-2-one 4-phosphate + Formate (R07281, EC 4.1.99.12). Catalysed by 3,4-dihydroxy 2-butanone 4-phosphate synthase / GTP cyclohydrolase II: HPOKI828_04075.
(6) 5-Amino-6-(1-D-ribitylamino)uracil + L-3,4-Dihydroxybutan-2-one 4-phosphate => 6,7-Dimethyl-8-(D-ribityl)lumazine. 5-Amino-6-(1-D-ribitylamino)uracil + L-3,4-Dihydroxybutan-2-one 4-phosphate <=> 6,7-Dimethyl-8-(D-ribityl)lumazine + 2 H2O + Orthophosphate (R04457, EC 2.5.1.78). Catalysed by 6,7-dimethyl-8-ribityllumazine synthase: ribH (HPOKI828_08060).
(7) 6,7-Dimethyl-8-(D-ribityl)lumazine => Riboflavin. 2 6,7-Dimethyl-8-(D-ribityl)lumazine <=> Riboflavin + 5-Amino-6-(1-D-ribitylamino)uracil (R00066, EC 2.5.1.9). Catalysed by riboflavin synthase: HPOKI828_00080.
(8) Riboflavin => FMN. ATP + Riboflavin <=> ADP + FMN (R00549, EC 2.7.1.26). Catalysed by riboflavin kinase / FMN adenylyltransferase: HPOKI828_01895.
(9) FMN => FAD. ATP + FMN <=> Diphosphate + FAD (R00161, EC 2.7.7.2). Catalysed by riboflavin kinase / FMN adenylyltransferase: HPOKI828_01895.

De novo pyrimidine biosynthesis, glutamine (+ PRPP) => UMP (module M00051, partly present)
(1) L-Glutamine => Carbamoyl phosphate. 2 ATP + L-Glutamine + HCO3- + H2O <=> 2 ADP + Orthophosphate + L-Glutamate + Carbamoyl phosphate (R00575, EC 6.3.5.5). Catalysed by carbamoyl-phosphate synthase large subunit: HPOKI828_04655; carbamoyl-phosphate synthase small subunit: HPOKI828_06235.
(2) Carbamoyl phosphate => N-Carbamoyl-L-aspartate. Carbamoyl phosphate + L-Aspartate <=> Orthophosphate + N-Carbamoyl-L-aspartate (R01397, EC 2.1.3.2). Catalysed by aspartate carbamoyltransferase catalytic subunit: HPOKI828_01910.
(3) N-Carbamoyl-L-aspartate => (S)-Dihydroorotate. (S)-Dihydroorotate + H2O <=> N-Carbamoyl-L-aspartate (R01993, EC 3.5.2.3). Catalysed by dihydroorotase: HPOKI828_01440, HPOKI828_02960.
(4) (S)-Dihydroorotate => Orotate. (S)-Dihydroorotate + Quinone <=> Orotate + Hydroquinone (R01868, EC 1.3.5.2). Catalysed by dihydroorotate dehydrogenase: HPOKI828_02275.
(5) Orotate + 5-Phospho-alpha-D-ribose 1-diphosphate => Orotidine 5'-phosphate. Orotidine 5'-phosphate + Diphosphate <=> Orotate + 5-Phospho-alpha-D-ribose 1-diphosphate (R01870, EC 2.4.2.10). Catalysed by orotate phosphoribosyltransferase: HPOKI828_06360.
(6) Orotidine 5'-phosphate => UMP. Orotidine 5'-phosphate <=> UMP + CO2 (R00965, EC 4.1.1.23). Catalysed by orotidine-5'-phosphate decarboxylase: HPOKI828_08045.

NAD biosynthesis, aspartate => quinolinate => NAD (module M00115, partly present)
(1) L-Aspartate => Iminoaspartate. Reaction R00481 or R07410 or R07407. No gene is listed for this step.
(2) Iminoaspartate => Quinolinate. Quinolinate + 2 H2O + Orthophosphate <=> Iminoaspartate + Glycerone phosphate (R04292, EC 2.5.1.72). Catalysed by quinolinate synthase: HPOKI828_06870.
(3) Quinolinate => Nicotinate D-ribonucleotide. Nicotinate D-ribonucleotide + Diphosphate + CO2 <=> Quinolinate + 5-Phospho-alpha-D-ribose 1-diphosphate (R03348, EC 2.4.2.19). Catalysed by nicotinate-nucleotide pyrophosphorylase (carboxylating): HPOKI828_06865.
(4) Nicotinate D-ribonucleotide => Deamino-NAD+. ATP + Nicotinate D-ribonucleotide <=> Diphosphate + Deamino-NAD+ (R03005, EC 2.7.7.18). Catalysed by nicotinate-nucleotide adenylyltransferase: HPOKI828_06775.
(5) Deamino-NAD+ => NAD+. ATP + Deamino-NAD+ + Ammonia <=> AMP + Diphosphate + NAD+ (R00189, EC 6.3.1.5). Catalysed by NAD+ synthase: HPOKI828_01760.

Pantothenate biosynthesis, valine/L-aspartate => pantothenate (module M00119, partly present)
(1) L-Valine <=> 3-Methyl-2-oxobutanoic acid. L-Valine + 2-Oxoglutarate <=> 3-Methyl-2-oxobutanoic acid + L-Glutamate (R01214, EC 2.6.1.42). Catalysed by branched-chain amino acid aminotransferase: HPOKI828_07355.
(2) 3-Methyl-2-oxobutanoic acid => 2-Dehydropantoate. 5,10-Methylenetetrahydrofolate + 3-Methyl-2-oxobutanoic acid + H2O <=> Tetrahydrofolate + 2-Dehydropantoate (R01226, EC 2.1.2.11). Catalysed by 3-methyl-2-oxobutanoate hydroxymethyltransferase: HPOKI828_02045.
(3) 2-Dehydropantoate => (R)-Pantoate. Reaction R02472. No gene is listed for this step.
(4) New starting compound: L-Aspartate => beta-Alanine. L-Aspartate <=> beta-Alanine + CO2 (R00489, EC 4.1.1.11). Catalysed by aspartate 1-decarboxylase: HPOKI828_07870.
(5) (R)-Pantoate + beta-Alanine => Pantothenate. ATP + (R)-Pantoate + beta-Alanine <=> AMP + Diphosphate + Pantothenate (R02473, EC 6.3.2.1). Catalysed by pantoate--beta-alanine ligase: HPOKI828_08040.

C1-unit interconversion, prokaryotes (module M00140, partly present)
(1) Tetrahydrofolate => 5,10-Methylenetetrahydrofolate. 5,10-Methylenetetrahydrofolate + Glycine + H2O <=> Tetrahydrofolate + L-Serine (R00945, EC 2.1.2.1). Catalysed by glycine hydroxymethyltransferase: HPOKI828_00995.
(2) 5,10-Methylenetetrahydrofolate <=> 5,10-Methenyltetrahydrofolate. 5,10-Methylenetetrahydrofolate + NADP+ <=> 5,10-Methenyltetrahydrofolate + NADPH (R01220, EC 1.5.1.5). Catalysed by methylenetetrahydrofolate dehydrogenase (NADP+) / methenyltetrahydrofolate cyclohydrolase: HPOKI828_02940.
(3) 5,10-Methenyltetrahydrofolate <=> 10-Formyltetrahydrofolate. 5,10-Methenyltetrahydrofolate + H2O <=> 10-Formyltetrahydrofolate + H+ (R01655, EC 3.5.4.9). Catalysed by methylenetetrahydrofolate dehydrogenase (NADP+) / methenyltetrahydrofolate cyclohydrolase: HPOKI828_02940.
(4) 10-Formyltetrahydrofolate => Tetrahydrofolate. Reaction R00943. No gene is listed for this step.

Further reactions
* 4-Amino-2-methyl-5-(phosphooxymethyl)pyrimidine => 4-Amino-5-hydroxymethyl-2-methylpyrimidine diphosphate. ATP + 4-Amino-2-methyl-5-(phosphooxymethyl)pyrimidine <=> ADP + 4-Amino-5-hydroxymethyl-2-methylpyrimidine diphosphate (R04509, EC 2.7.4.7). Catalysed by hydroxymethylpyrimidine/phosphomethylpyrimidine kinase: HPOKI828_04305.
* 4-Amino-5-hydroxymethyl-2-methylpyrimidine diphosphate + 2-(2-Carboxy-4-methylthiazol-5-yl)ethyl phosphate => Thiamin monophosphate. 4-Amino-5-hydroxymethyl-2-methylpyrimidine diphosphate + 2-(2-Carboxy-4-methylthiazol-5-yl)ethyl phosphate <=> Thiamin monophosphate + Diphosphate + CO2 (R10712, EC 2.5.1.3). Catalysed by thiamine-phosphate pyrophosphorylase: HPOKI828_04300.
* Demethylmenaquinol => Menaquinol. Demethylmenaquinol + S-Adenosyl-L-methionine <=> Menaquinol + S-Adenosyl-L-homocysteine (R09736, EC 2.1.1.163). Catalysed by demethylmenaquinone methyltransferase / 2-methoxy-6-polyprenyl-1,4-benzoquinol methylase: HPOKI828_07430.
* 4-Hydroxybenzoate + all-trans-Polyprenyl diphosphate => 4-Hydroxy-3-polyprenylbenzoate. all-trans-Polyprenyl diphosphate + 4-Hydroxybenzoate <=> 4-Hydroxy-3-polyprenylbenzoate + Diphosphate (R05000, EC 2.5.1.39). Catalysed by 4-hydroxybenzoate polyprenyltransferase: HPOKI828_06890.
* 4-Hydroxy-3-polyprenylbenzoate => 2-Polyprenylphenol. 2-Polyprenylphenol + CO2 <=> 4-Hydroxy-3-polyprenylbenzoate (R04985, EC 4.1.1.98). Catalysed by 4-hydroxy-3-polyprenylbenzoate decarboxylase: HPOKI828_05245; flavin prenyltransferase: HPOKI828_07395.
* 2-Methoxy-6-all-trans-polyprenyl-1,4-benzoquinol => 5-Methoxy-2-methyl-3-(all-trans-polyprenyl)benzene-1,4-diol. S-Adenosyl-L-methionine + 2-Methoxy-6-all-trans-polyprenyl-1,4-benzoquinol <=> S-Adenosyl-L-homocysteine + 5-Methoxy-2-methyl-3-(all-trans-polyprenyl)benzene-1,4-diol (R09737, EC 2.1.1.201). Catalysed by demethylmenaquinone methyltransferase / 2-methoxy-6-polyprenyl-1,4-benzoquinol methylase: HPOKI828_07430.
* Coproporphyrin III => Fe-coproporphyrin III. Fe-coproporphyrin III + 2 H+ <=> Coproporphyrin III + Fe2+ (R11329, EC 4.99.1.9). Catalysed by protoporphyrin/coproporphyrin ferrochelatase: HPOKI828_05355.
* 7,8-Dihydroneopterin => 6-(Hydroxymethyl)-7,8-dihydropterin. 7,8-Dihydroneopterin <=> Glycolaldehyde + 6-(Hydroxymethyl)-7,8-dihydropterin (R03504, EC 4.1.2.25). Catalysed by 7,8-dihydroneopterin aldolase/epimerase/oxygenase: HPOKI828_07575.
* 6-(Hydroxymethyl)-7,8-dihydropterin => Dihydropteroate. 6-(Hydroxymethyl)-7,8-dihydropterin + 4-Aminobenzoate <=> Dihydropteroate + H2O (R03066, EC 2.5.1.15). Catalysed by dihydropteroate synthase: HPOKI828_06205.
* 6-Hydroxymethyl-7,8-dihydropterin diphosphate => Dihydropteroate. 6-Hydroxymethyl-7,8-dihydropterin diphosphate + 4-Aminobenzoate <=> Diphosphate + Dihydropteroate (R03067, EC 2.5.1.15). Catalysed by dihydropteroate synthase: HPOKI828_06205.
* Dihydropteroate => Dihydrofolate. ATP + Dihydropteroate + L-Glutamate <=> ADP + Orthophosphate + Dihydrofolate (R02237, EC 6.3.2.12, 6.3.2.17). Catalysed by dihydrofolate synthase / folylpolyglutamate synthase: HPOKI828_00220.
* D-Glucose 1-phosphate => UDP-glucose. UTP + D-Glucose 1-phosphate <=> Diphosphate + UDP-glucose (R00289, EC 2.7.7.9). Catalysed by UTP--glucose-1-phosphate uridylyltransferase: HPOKI828_03295.
* O-Phospho-4-hydroxy-L-threonine => 2-Amino-3-oxo-4-phosphonooxybutyrate. O-Phospho-4-hydroxy-L-threonine + NAD+ <=> 2-Amino-3-oxo-4-phosphonooxybutyrate + NADH + H+ (R05681, EC 1.1.1.262). Catalysed by 4-hydroxythreonine-4-phosphate dehydrogenase: pdxA (HPOKI828_00040).
* 2-Amino-3-oxo-4-phosphonooxybutyrate => 3-Amino-2-oxopropyl phosphate. 2-Amino-3-oxo-4-phosphonooxybutyrate <=> 3-Amino-2-oxopropyl phosphate + CO2 (R07406, EC 1.1.1.262). Catalysed by 4-hydroxythreonine-4-phosphate dehydrogenase: pdxA.
* 3-Amino-2-oxopropyl phosphate => Pyridoxine phosphate. 3-Amino-2-oxopropyl phosphate + 1-Deoxy-D-xylulose 5-phosphate <=> Pyridoxine phosphate + Orthophosphate + 2 H2O (R05838, EC 2.6.99.2). Catalysed by pyridoxine 5-phosphate synthase: HPOKI828_00045.
* Thiamine => Thiamin diphosphate. ATP + Thiamine <=> AMP + Thiamin diphosphate (R00619, EC 2.7.6.2). Catalysed by thiamine pyrophosphokinase: HPOKI828_06540.
* 6-Amino-6-deoxyfutalosine => Futalosine. 6-Amino-6-deoxyfutalosine + H2O <=> Futalosine + Ammonia (R10695, EC 3.5.4.40). Catalysed by aminodeoxyfutalosine deaminase: HPOKI828_01445.
* 8-Amino-7-(carboxyamino)nonanoate => Dethiobiotin. 8-Amino-7-(carboxyamino)nonanoate + ATP <=> Dethiobiotin + ADP + Orthophosphate (R12934, EC 6.3.3.3). Catalysed by dethiobiotin synthetase: HPOKI828_07895.
* Chorismate => 4-Amino-4-deoxychorismate. Chorismate + L-Glutamine <=> 4-Amino-4-deoxychorismate + L-Glutamate (R01716, EC 2.6.1.85). Catalysed by para-aminobenzoate synthetase / 4-amino-4-deoxychorismate lyase: HPOKI828_01575.
* 4-Amino-4-deoxychorismate => 4-Aminobenzoate. 4-Amino-4-deoxychorismate <=> 4-Aminobenzoate + Pyruvate (R05553, EC 4.1.3.38). Catalysed by para-aminobenzoate synthetase / 4-amino-4-deoxychorismate lyase: HPOKI828_01575.
* GTP => 7,8-Dihydroneopterin 3'-triphosphate. GTP + H2O <=> 7,8-Dihydroneopterin 3'-triphosphate + Formate (R00424, EC 3.5.4.16). Catalysed by GTP cyclohydrolase IA: HPOKI828_04700; GTP cyclohydrolase I: HPOKI828_04875.
* 7,8-Dihydroneopterin 3'-triphosphate => 6-Pyruvoyltetrahydropterin. 7,8-Dihydroneopterin 3'-triphosphate <=> 6-Pyruvoyltetrahydropterin + Triphosphate (R04286, EC 4.2.3.12). Catalysed by 6-pyruvoyltetrahydropterin/6-carboxytetrahydropterin synthase: HPOKI828_00385, HPOKI828_04720.
* 4-Methyl-5-(2-phosphooxyethyl)thiazole + 4-Amino-5-hydroxymethyl-2-methylpyrimidine diphosphate => Thiamin monophosphate. 4-Amino-5-hydroxymethyl-2-methylpyrimidine diphosphate + 4-Methyl-5-(2-phosphooxyethyl)thiazole <=> Diphosphate + Thiamin monophosphate (R03223, EC 2.5.1.3). Catalysed by thiamine-phosphate pyrophosphorylase: HPOKI828_04300.
* NAD+ => NADP+. ATP + NAD+ <=> ADP + NADP+ (R00104, EC 2.7.1.23). Catalysed by NAD+ kinase: HPOKI828_07740.
* Tetrahydrofolate <=> THF-L-glutamate. ATP + Tetrahydrofolate + L-Glutamate <=> ADP + Orthophosphate + THF-L-glutamate (R00942, EC 6.3.2.17). Catalysed by dihydrofolate synthase / folylpolyglutamate synthase: HPOKI828_00220.
* Thiamine => 5-(2-Hydroxyethyl)-4-methylthiazole + 4-Amino-5-hydroxymethyl-2-methylpyrimidine. Thiamine + H2O <=> 4-Amino-5-hydroxymethyl-2-methylpyrimidine + 5-(2-Hydroxyethyl)-4-methylthiazole + H+ (R02133, EC 3.5.99.2). Catalysed by thiaminase (transcriptional activator TenA): HPOKI828_06530.
* 4-Amino-5-hydroxymethyl-2-methylpyrimidine => 4-Amino-2-methyl-5-(phosphooxymethyl)pyrimidine. ATP + 4-Amino-5-hydroxymethyl-2-methylpyrimidine <=> ADP + 4-Amino-2-methyl-5-(phosphooxymethyl)pyrimidine (R03471, EC 2.7.1.49). Catalysed by hydroxymethylpyrimidine/phosphomethylpyrimidine kinase: HPOKI828_04305.
* 5-(2-Hydroxyethyl)-4-methylthiazole => 4-Methyl-5-(2-phosphooxyethyl)thiazole. ATP + 5-(2-Hydroxyethyl)-4-methylthiazole <=> ADP + 4-Methyl-5-(2-phosphooxyethyl)thiazole (R04448, EC 2.7.1.50). Catalysed by hydroxyethylthiazole kinase: HPOKI828_04310.
* L-Methionine => S-Adenosyl-L-methionine. Orthophosphate + Diphosphate + S-Adenosyl-L-methionine <=> ATP + L-Methionine + H2O (R00177, EC 2.5.1.6). Catalysed by S-adenosylmethionine synthetase: HPOKI828_01060.
* L-Cysteine => [Enzyme]-S-sulfanylcysteine. [Enzyme]-cysteine + L-Cysteine <=> [Enzyme]-S-sulfanylcysteine + L-Alanine (R07460, EC 2.8.1.7). Catalysed by cysteine desulfurase: HPOKI828_01185.
* THF-polyglutamate <=> THF-polyglutamate. ATP + THF-polyglutamate(n) + L-Glutamate <=> ADP + Orthophosphate + THF-polyglutamate(n+1) (R04241, EC 6.3.2.17). Catalysed by dihydrofolate synthase / folylpolyglutamate synthase: HPOKI828_00220.

Other genes on the map
* HPOKI828_02150: 2-amino-4-hydroxy-6-hydroxymethyldihydropteridine pyrophosphokinase [K00950; EC 2.7.6.3]

Modules complete in this genome
* Adenine ribonucleotide biosynthesis, IMP => ADP,ATP (M00049)
* Pyrimidine ribonucleotide biosynthesis, UMP => UDP/UTP,CDP/CTP (M00052)
* Coenzyme A biosynthesis, pantothenate => CoA (M00120)
* Heme biosynthesis, plants and bacteria, glutamate => heme (M00121)
* Biotin biosynthesis, pimeloyl-ACP/CoA => biotin (M00123)
* Molybdenum cofactor biosynthesis, GTP => molybdenum cofactor (M00880)
* Menaquinone biosynthesis, modified futalosine pathway (M00931)
